One subsystem of EMBL GEMs Cardiobacterium valvarum F0432, a genome-scale metabolic model of Cardiobacterium valvarum F0432: 23 reactions and 14 genes.
The model file names no subsystems; reactions are grouped by the subsystem or pathway that their identifiers have in BiGG, VMH, KEGG or MetaCyc, so a group may be only a fragment of its pathway.

1. D alanine D alanine dipeptidase, EC 3.4.13.22
   D-Alanyl-D-alanine + H2O -> 2 D-Alanine  (periplasm)

2. L-alanyl-gamma-L-glutamate peptidase, EC 3.4.13.18
   L-alanine-L-glutamate + H2O -> L-Alanine + L-Glutamate  (cytosol)
   Genes: WP_006986454.1

3. Murein D,D-endopeptidase (murein5px4p) (periplasm)
   H2O + Two disacharide linked murein units, pentapeptide crosslinked tetrapeptide (A2pm->D-ala) (middle of chain) -> Two linked disacharide pentapeptide and tetrapeptide murein units (uncrosslinked, middle of chain)  (periplasm)
   Genes: WP_006986810.1 or WP_050809069.1

4. Murein D,D-endopeptidase (murein4px4px4p) (periplasm)
   H2O + Three disacharide linked murein units (tetrapeptide crosslinked tetrapeptide (A2pm->D-ala) & tetrapeptide corsslinked tetrapeptide (A2pm->D-ala)) (middle of chain) -> Three disacharide linked murein units (tetrapeptide crosslinked tetrapeptide (A2pm->D-ala), one uncrosslinked tetrapaptide) (middle of chain)  (periplasm)
   Genes: WP_006986810.1 or WP_050809069.1

5. Murein lytic transglycosylase (murein4px4p4p) (periplasm)
   Three disacharide linked murein units (tetrapeptide crosslinked tetrapeptide (A2pm->D-ala), one uncrosslinked tetrapaptide) (middle of chain) -> N-Acetyl-D-glucosamine(anhydrous)N-Acetylmuramyl-tetrapeptide + Two disacharide linked murein units, tetrapeptide corsslinked tetrapeptide (A2pm->D-ala) (middle of chain)  (periplasm)
   Genes: WP_006985978.1 or WP_006986057.1 or WP_006986058.1 or WP_083826240.1

6. N-Acetyl-D-glucosamine(anhydrous)N-Acetylmuramyl-tetrapeptide amidase (periplasm)
   N-Acetyl-D-glucosamine(anhydrous)N-Acetylmuramyl-tetrapeptide + H2O -> L-alanine-D-glutamate-meso-2,6-diaminoheptanedioate-D-alanine + N-Acetyl-D-glucosamine(anhydrous)N-Acetylmuramic acid  (periplasm)
   Genes: WP_040389034.1

7. Tetrapeptide L,D-carboxypeptidase (periplasm)
   L-alanine-D-glutamate-meso-2,6-diaminoheptanedioate-D-alanine + H2O -> L-alanine-D-glutamate-meso-2,6-diaminoheptanedioate + D-Alanine  (periplasm)

8. GlcNAc-anhMurNAc transport in via proton symport (periplasm)
   N-Acetyl-D-glucosamine(anhydrous)N-Acetylmuramic acid [periplasm] + H+ [periplasm] -> N-Acetyl-D-glucosamine(anhydrous)N-Acetylmuramic acid [cytosol] + H+ [cytosol]
   Genes: WP_006986694.1

9. N-Acetyl-D-glucosamine(anhydrous)N-Acetylmuramyl beta -1,4-N-acetylglucosaminidase
   N-Acetyl-D-glucosamine(anhydrous)N-Acetylmuramic acid + H2O -> N-Acetyl-D-glucosamine + 1,6-anhydrous-N-Acetylmuramate  (cytosol)
   Genes: WP_006986459.1

10. N-acetylglucosamine kinase, EC 2.7.1.59
   N-Acetyl-D-glucosamine + ATP -> N-Acetyl-D-glucosamine 6-phosphate + ADP + H+  (cytosol)

11. 1,6-anhydrous-N-Acetylmuramate kinase
   1,6-anhydrous-N-Acetylmuramate + ATP + H2O -> N-acetylmuramate 6-phosphate + ADP + H+  (cytosol)
   Genes: WP_006984876.1

12. GlcNAc-anhMurNAc tetrapeptide transport in via proton symport (periplasm)
   N-Acetyl-D-glucosamine(anhydrous)N-Acetylmuramyl-tetrapeptide [periplasm] + H+ [periplasm] -> N-Acetyl-D-glucosamine(anhydrous)N-Acetylmuramyl-tetrapeptide [cytosol] + H+ [cytosol]
   Genes: WP_006986694.1

13. N-Acetyl-D-glucosamine(anhydrous)N-Acetylmuramyl-tetrapeptide beta -1,4-N-acetylglucosaminidase
   N-Acetyl-D-glucosamine(anhydrous)N-Acetylmuramyl-tetrapeptide + H2O -> N-Acetyl-D-glucosamine + 1,6-anhydrous-N-Acetylmuramyl-tetrapeptide  (cytosol)
   Genes: WP_006986459.1

14. Anhydrous-N-Acetylmuramyl-tetrapeptide L,D-carboxypeptidase
   1,6-anhydrous-N-Acetylmuramyl-tetrapeptide + H2O -> D-Alanine + 1,6-anhydrous-N-Acetylmuramyl-tripeptide  (cytosol)

15. Anhydrous-N-Acetylmuramyl-tripeptide amidase
   1,6-anhydrous-N-Acetylmuramyl-tripeptide + H2O -> L-alanine-D-glutamate-meso-2,6-diaminoheptanedioate + 1,6-anhydrous-N-Acetylmuramate  (cytosol)

16. UDP-N-acetylmuramate:L-alanyl-gamma-D-glutamyl-meso-diaminopimelate ligase
   L-alanine-D-glutamate-meso-2,6-diaminoheptanedioate + ATP + UDP-N-acetylmuramate -> ADP + H+ + Phosphate + UDP-N-acetylmuramoyl-L-alanyl-D-gamma-glutamyl-meso-2,6-diaminopimelate  (cytosol)

17. Murein D,D-endopeptidase (murein4px4p) (periplasm)
   H2O + Two disacharide linked murein units, tetrapeptide corsslinked tetrapeptide (A2pm->D-ala) (middle of chain) -> Two linked disacharide tetrapeptide murein units (uncrosslinked, middle of chain)  (periplasm)
   Genes: WP_006986810.1 or WP_050809069.1

18. Murein lytic transglycosylase (murein4p4p) (periplasm)
   Two linked disacharide tetrapeptide murein units (uncrosslinked, middle of chain) -> 2 N-Acetyl-D-glucosamine(anhydrous)N-Acetylmuramyl-tetrapeptide  (periplasm)
   Genes: WP_006985978.1 or WP_006986057.1 or WP_006986058.1 or WP_083826240.1

19. Murein L,D-endopeptidase (murein3px3p) (periplasm)
   H2O + Two disacharide linked murein units, tripeptide crosslinked tripeptide (A2pm->A2pm) (middle of chain) -> Two linked disacharide tripeptide murein units (uncrosslinked, middle of chain)  (periplasm)
   Genes: WP_006984367.1 or WP_006984387.1 or WP_006985505.1

20. Murein lytic transglycosylase (murein3p3p) (periplasm)
   Two linked disacharide tripeptide murein units (uncrosslinked, middle of chain) -> 2 N-Acetyl-D-glucosamine(anhydrous)N-Acetylmuramyl-tripeptide  (periplasm)
   Genes: WP_006985978.1 or WP_006986057.1 or WP_006986058.1 or WP_083826240.1

21. N-Acetyl-D-glucosamine(anhydrous)N-Acetylmuramyl-tripeptide amidase (periplasm)
   N-Acetyl-D-glucosamine(anhydrous)N-Acetylmuramyl-tripeptide + H2O -> L-alanine-D-glutamate-meso-2,6-diaminoheptanedioate + N-Acetyl-D-glucosamine(anhydrous)N-Acetylmuramic acid  (periplasm)
   Genes: WP_040389034.1

22. Murein L,D-endopeptidase (murein5px3p) (periplasm)
   H2O + Two disacharide linked murein units, pentapeptide corsslinked tripeptide (A2pm->A2pm) (middle of chain) -> Two linked disacharide pentapeptide and tripeptide murein units (uncrosslinked, middle of chain)  (periplasm)
   Genes: WP_006984367.1 or WP_006984387.1 or WP_006985505.1

23. Murein lytic transglycosylase (murein4p3p) (periplasm)
   Two linked disacharide tetrapeptide and tripeptide murein units (uncrosslinked, middle of chain) -> N-Acetyl-D-glucosamine(anhydrous)N-Acetylmuramyl-tripeptide + N-Acetyl-D-glucosamine(anhydrous)N-Acetylmuramyl-tetrapeptide  (periplasm)
   Genes: WP_006985978.1 or WP_006986057.1 or WP_006986058.1 or WP_083826240.1

Genes: WP_040389034.1, WP_006986459.1, WP_006986694.1, WP_006984876.1, WP_006986454.1, WP_006986810.1, WP_050809069.1, WP_006984367.1, WP_006984387.1, WP_006985505.1, WP_006985978.1, WP_006986057.1, WP_006986058.1, WP_083826240.1

Subsystem: Murein Recycling